GCF_009874195.1 (pascalaldo/bigg_models_data): Nucleotides and nucleic acids
Organism: an organism or community that the file does not name
7 reactions and 3 genes.
The model file names no subsystems; reactions are grouped by the subsystem or pathway that their identifiers have in BiGG, VMH, KEGG or MetaCyc, so a group may be only a fragment of its pathway.

1. Deoxycytidine kinase, EC 2.7.1.145, 2.7.1.213, 2.7.1.74
   ATP + Deoxycytidine → ADP + DCMP + H+  (cytosol)
   Genes: CLOINNGCF_009874195_21440
   Rhea 46040, 46041; KEGG R01666; MetaNetX MNXR95433

2. NAD kinase  GTP, EC 2.7.1.23
   GTP + NAD+ → GDP + H+ + NADP+  (cytosol)
   Genes: CLOINNGCF_009874195_13030
   MetaNetX MNXR101883

3. NAD kinase  dATP, EC 2.7.1.23
   DATP + NAD+ → DADP + H+ + NADP+  (cytosol)
   Genes: CLOINNGCF_009874195_13030
   MetaNetX MNXR101884

4. NAD kinase  dGTP, EC 2.7.1.23
   DGTP + NAD+ → DGDP + H+ + NADP+  (cytosol)
   Genes: CLOINNGCF_009874195_13030
   MetaNetX MNXR101885

5. NAD kinase  dCTP, EC 2.7.1.23
   DCTP + NAD+ → DCDP + H+ + NADP+  (cytosol)
   Genes: CLOINNGCF_009874195_13030
   MetaNetX MNXR101886

6. NAD kinase  dTTP, EC 2.7.1.23
   DTTP + NAD+ → DTDP + H+ + NADP+  (cytosol)
   Genes: CLOINNGCF_009874195_13030
   MetaNetX MNXR101887

7. Phosphoribosylaminoimidazole synthetase, EC 6.3.3.1
   ATP + 2-(Formamido)-N1-(5-phospho-D-ribosyl)acetamidine → ADP + 5-amino-1-(5-phospho-D-ribosyl)imidazole + H+ + Phosphate  (cytosol)
   Genes: CLOINNGCF_009874195_14505
   Rhea 23032, 23033; MetaNetX MNXR138720